AGORA2 Rikenellaceae nov ERR2221101: Citric acid cycle
Organism: Rikenellaceae nov ERR2221101
11 reactions and 12 genes.

- FADH2 + Ubiquinone-8 <-> FAD + Ubiquinol-8 in the cytosol. succinate dehyrdogenase (EC 1.3.99.1), encoded by ERR2221101.contigs.RAST.CDS.1512 and ERR2221101.contigs.RAST.CDS.1513.
- Fumarate + Menaquinol 8 -> Menaquinone 8 + Succinate in the cytosol. fumarate reductase (EC 1.3.99.1), encoded by ERR2221101.contigs.RAST.CDS.1512 or (ERR2221101.contigs.RAST.CDS.1512 and ERR2221101.contigs.RAST.CDS.1513).
- FAD + Succinate <-> FADH2 + Fumarate in the cytosol. succinate dehydrogenase (EC 1.3.5.2), encoded by ERR2221101.contigs.RAST.CDS.1512 and unknown gene and ERR2221101.contigs.RAST.CDS.1513.
- 2-Demethylmenaquinol 8 + Fumarate -> 2-Demethylmenaquinone 8 + Succinate in the cytosol. fumarate reductase (EC 1.3.99.1), encoded by ERR2221101.contigs.RAST.CDS.1512 or (ERR2221101.contigs.RAST.CDS.1512 and ERR2221101.contigs.RAST.CDS.1513).
- Ubiquinone-8 + Succinate -> Fumarate + Ubiquinol-8 in the cytosol. succinate dehydrogenase (irreversible) (EC 1.3.5.2), encoded by ERR2221101.contigs.RAST.CDS.1512 or (ERR2221101.contigs.RAST.CDS.1513 and ERR2221101.contigs.RAST.CDS.1512).
- Fumarate + Ubiquinol-8 -> Ubiquinone-8 + Succinate in the cytosol. fumarate reductase (EC 1.3.99.1), no gene assigned.
- CoA + GTP + Succinate <-> GDP + phosphate + Succinyl-CoA in the cytosol. Succinate--CoA ligase (GDP forming), no gene assigned.
- CO2 + Reduced ferredoxin + Succinyl-CoA <-> 2-Oxoglutarate + CoA + Oxidized ferredoxin + H+ in the cytosol. 2-oxoglutarate synthase (rev) (EC 1.2.7.3), encoded by (ERR2221101.contigs.RAST.CDS.651 or ERR2221101.contigs.RAST.CDS.1344) or ERR2221101.contigs.RAST.CDS.1342 or (ERR2221101.contigs.RAST.CDS.1343 or ERR2221101.contigs.RAST.CDS.650) or ERR2221101.contigs.RAST.CDS.1345.
- Fumarate + H2O <-> L-malate in the cytosol. Fumarase (EC 4.2.1.2), encoded by ERR2221101.contigs.RAST.CDS.1278.
- L-malate + NAD+ <-> H+ + NADH + Oxaloacetate in the cytosol. Malate Dehydrogenase (EC 1.1.1.299, 1.1.1.37), encoded by ERR2221101.contigs.RAST.CDS.2098 or ERR2221101.contigs.RAST.CDS.2601.
- ATP + Oxaloacetate <-> ADP + CO2 + Phosphoenolpyruvate in the cytosol. phosphoenolpyruvate carboxykinase (EC 4.1.1.49), encoded by ERR2221101.contigs.RAST.CDS.1629.

Genes: ERR2221101.contigs.RAST.CDS.1512, ERR2221101.contigs.RAST.CDS.1513, ERR2221101.contigs.RAST.CDS.1278, ERR2221101.contigs.RAST.CDS.2098, ERR2221101.contigs.RAST.CDS.2601, ERR2221101.contigs.RAST.CDS.651, ERR2221101.contigs.RAST.CDS.1344, ERR2221101.contigs.RAST.CDS.1342, ERR2221101.contigs.RAST.CDS.1343, ERR2221101.contigs.RAST.CDS.650, ERR2221101.contigs.RAST.CDS.1345, ERR2221101.contigs.RAST.CDS.1629